reduced_model_S24 (LewisLabUCSD/iCHO3K): INTRACELLULAR DEMAND
Organism: an organism or community that the file does not name
7 reactions.

Boundary reactions, nucleus, leaves the system: 1-alpha,25-dihydroxyvitamin d3.

Boundary reactions, endoplasmic reticulum, leaves the system: glucosyl, fucosyl-polypeptide; rac-4-hydroxy-4-o-(beta-d-glucuronide)-all-trans-retinoate; glycophosphatidylinositol (gpi) signal sequence (c-terminal peptide).

Boundary reactions, Golgi apparatus, leaves the system: n-acetylneuraminate, galactosyl, n-acetylglucosaminyl, fucosyl-polypeptide; alpha dystroglycan.

Boundary reactions, lysosome, leaves the system: protein-linked asparagine residue (n-glycosylation site).